One subsystem of Path2Models BMID000000140222, a genome-scale metabolic model of Escherichia coli str. K-12 substr. MG1655: 33 reactions and 21 genes.
The model assigns no subsystems; reactions are grouped by the KEGG pathway of their KEGG reaction, so a group may be only a fragment of its pathway. Arrows are two-way because the pipeline did not curate directions.

1. L-serine hydro-lyase [adding 1-C-(indol-3-yl)glycerol 3-phosphate; L-tryptophan and glyceraldehyde-3-phosphate-forming], EC 4.2.1.20
   H2O + D-glyceraldehyde 3-phosphate + L-tryptophan zwitterion <-> L-serine + (1S,2R)-1-C-(indol-3-yl)glycerol 3-phosphate(2-)  (intracellular)
   Genes: trpA or trpB
   KEGG R02722

2. (1S,2R)-1-C-(indol-3-yl)glycerol 3-phosphate D-glyceraldehyde-3-phosphate-lyase, EC 4.1.2.8, 4.2.1.20
   indole + D-glyceraldehyde 3-phosphate <-> (1S,2R)-1-C-(indol-3-yl)glycerol 3-phosphate(2-)  (intracellular)
   Genes: trpA
   KEGG R02340

3. 1-(2-Carboxyphenylamino)-1-deoxy-D-ribulose-5-phosphate carboxy-lyase(cyclizing), EC 4.1.1.48
   H(+) + 1-(2-carboxylatophenylamino)-1-deoxy-D-ribulose 5-phosphate(3-) <-> CO(2) + H2O + (1S,2R)-1-C-(indol-3-yl)glycerol 3-phosphate(2-)  (intracellular)
   Genes: trpC
   KEGG R03508

4. prephenate hydro-lyase (decarboxylating; phenylpyruvate-forming), EC 1.3.1.12, 4.2.1.51, 4.2.1.91
   H(+) + prephenate <-> CO(2) + H2O + keto-phenylpyruvate  (intracellular)
   Genes: pheA
   KEGG R01373

5. L-arogenate hydro-lyase (decarboxylating; L-phenylalanine-forming), EC 4.2.1.51, 4.2.1.91
   H(+) + L-arogenate(1-) <-> CO(2) + H2O + L-phenylalanine  (intracellular)
   Genes: pheA
   KEGG R00691

6. Prephenate:NAD+ oxidoreductase(decarboxylating), EC 1.3.1.12, 1.3.1.43, 1.3.1.52
   prephenate + NAD(+) <-> NADH(2-) + CO(2) + 3-(4-hydroxyphenyl)pyruvate  (intracellular)
   Genes: tyrA
   KEGG R01728

7. L-tyrosine:2-oxoglutarate aminotransferase, EC 2.6.1.1, 2.6.1.5, 2.6.1.57, 2.6.1.9
   2-oxoglutarate + L-tyrosine zwitterion <-> 3-(4-hydroxyphenyl)pyruvate + L-glutamate  (intracellular)
   Genes: aspC or hisC or tyrB
   KEGG R00734

8. Prephenate:NADP+ oxidoreductase(decarboxylating), EC 1.3.1.13, 1.3.1.43
   CO(2) + 3-(4-hydroxyphenyl)pyruvate + NADPH <-> NADP(+) + prephenate  (intracellular)
   Genes: tyrA
   KEGG R01730

9. Shikimate:NADP+ 3-oxidoreductase, EC 1.1.1.25, 1.1.1.282
   H(+) + NADPH + 3-Dehydroshikimate <-> NADP(+) + shikimate  (intracellular)
   Genes: ydiB or aroE
   KEGG R02413

10. L-quinate:NADP+ 3-oxidoreductase, EC 1.1.1.282
   H(+) + (-)-3-dehydroquinate + NADPH <-> (-)-quinate + NADP(+)  (intracellular)
   Genes: ydiB
   KEGG R06846

11. L-quinate:NAD+ 3-oxidoreductase, EC 1.1.1.24, 1.1.1.282
   H(+) + NADH(2-) + (-)-3-dehydroquinate <-> (-)-quinate + NAD(+)  (intracellular)
   Genes: ydiB
   KEGG R01872

12. shikimate:NAD+ 3-oxidoreductase, EC 1.1.1.-, 1.1.1.25, 1.1.1.282
   H(+) + NADH(2-) + 3-Dehydroshikimate <-> shikimate + NAD(+)  (intracellular)
   Genes: ydiB or aroE
   KEGG R06847

13. L-phenylalanine:NAD+ oxidoreductase (deaminating), EC 1.4.1.20, 1.4.1.9
   H2O + NAD(+) + L-phenylalanine <-> H(+) + NADH(2-) + NH4(+) + keto-phenylpyruvate  (intracellular)
   Genes: aspC or hisC or tyrB
   KEGG R00688

14. chorismate pyruvate-lyase (amino-accepting; anthranilate-forming), EC 4.1.3.27
   H(+) + anthranilate + H2O + pyruvate <-> NH4(+) + chorismate(2-)  (intracellular)
   Genes: trpD or trpE
   KEGG R00985

15. 5-O-(1-Carboxyvinyl)-3-phosphoshikimate phosphate-lyase (chorismate-forming), EC 4.2.3.5
   chorismate(2-) + phosphate <-> 5-O-(1-carboxylatovinyl)-3-phosphonatoshikimate  (intracellular)
   Genes: aroC
   KEGG R01714

16. Phosphoenolpyruvate:3-phosphoshikimate 5-O-(1-carboxyvinyl)-transferase, EC 2.5.1.19
   3-phosphoshikimate + phosphoenolpyruvate <-> 5-O-(1-carboxylatovinyl)-3-phosphonatoshikimate + phosphate  (intracellular)
   Genes: aroA
   KEGG R03460

17. Chorismate pyruvate-lyase (amino-accepting), EC 4.1.3.27
   H(+) + anthranilate + pyruvate + L-glutamate <-> chorismate(2-) + L-glutamine zwitterion  (intracellular)
   Genes: trpD or trpE
   KEGG R00986

18. Chorismate pyruvatemutase, EC 5.4.99.5
   chorismate(2-) <-> prephenate  (intracellular)
   Genes: pheA or tyrA
   KEGG R01715

19. L-arogenate:2-oxoglutarate aminotransferase, EC 2.6.1.57, 2.6.1.78
   oxaloacetate + L-arogenate(1-) <-> L-aspartate(1-) + prephenate  (intracellular)
   Genes: tyrB
   KEGG R01731

20. L-arogenate:2-oxoglutarate aminotransferase, EC 2.6.1.79
   2-oxoglutarate + L-arogenate(1-) <-> prephenate + L-glutamate  (intracellular)
   Genes: tyrB
   KEGG R07276

21. L-Phenylalanine:2-oxoglutarate aminotransferase, EC 2.6.1.1, 2.6.1.24, 2.6.1.42, 2.6.1.5, 2.6.1.57, 2.6.1.58, 2.6.1.60, 2.6.1.7, 2.6.1.9
   2-oxoglutarate + L-phenylalanine <-> keto-phenylpyruvate + L-glutamate  (intracellular)
   Genes: tyrB or hisC or aspC
   KEGG R00694

22. L-Phenylalanine:oxygen oxidoreductase (deaminating), EC 1.4.3.2
   H2O + dioxygen + L-phenylalanine <-> NH4(+) + keto-phenylpyruvate + hydrogen peroxide  (intracellular)
   Genes: aspC or hisC or tyrB
   KEGG R00689

23. L-Tyrosine:oxygen oxidoreductase (deaminating), EC 1.4.3.2
   H(+) + H2O + dioxygen + L-tyrosine zwitterion <-> H(+) + NH4(+) + 3-(4-hydroxyphenyl)pyruvate + hydrogen peroxide  (intracellular)
   Genes: aspC or hisC or tyrB
   KEGG R00729

24. L-tyrosine:pyruvate aminotransferase, EC 2.6.1.58
   pyruvate + L-tyrosine zwitterion <-> 3-(4-hydroxyphenyl)pyruvate + L-alanine zwitterion  (intracellular)
   Genes: aspC or hisC or tyrB
   KEGG R09254

25. L-phenylalanine:pyruvate aminotransferase, EC 2.6.1.58
   pyruvate + L-phenylalanine <-> keto-phenylpyruvate + L-alanine zwitterion  (intracellular)
   Genes: aspC or hisC or tyrB
   KEGG R00692

26. ATP:shikimate 3-phosphotransferase, EC 2.7.1.71
   H(+) + 3-phosphoshikimate + ADP <-> ATP + shikimate  (intracellular)
   Genes: aroL or aroK
   KEGG R02412

27. Shikimate:pyrroloquinoline-quinone 3-oxidoreductase, EC 1.1.5.8, 1.1.99.25
   3-Dehydroshikimate + pyrroloquinoline quinol(3-) <-> pyrroloquinoline quinone + shikimate  (intracellular)
   Genes: ydiB or aroE
   KEGG R02415

28. L-serine hydro-lyase (adding indole; L-tryptophan-forming), EC 4.2.1.122, 4.2.1.20
   H2O + L-tryptophan zwitterion <-> indole + L-serine  (intracellular)
   Genes: trpB or trpA
   KEGG R00674

29. Phosphoenolpyruvate:D-erythrose-4-phosphate C-(1-carboxyvinyl)transferase (phosphate hydrolysing, 2-carboxy-2-oxoethyl-forming), EC 2.5.1.54, 4.1.2.15
   H2O + D-erythrose 4-phosphate(2-) + phosphoenolpyruvate <-> 7-phospho-2-dehydro-3-deoxy-D-arabino-heptonate + phosphate  (intracellular)
   Genes: aroG or aroH or aroF
   KEGG R01826

30. 2-Dehydro-3-deoxy-D-arabino-heptonate 7-phosphate phosphate-lyase (cyclyzing), EC 4.2.3.4, 4.6.1.3
   (-)-3-dehydroquinate + phosphate <-> 7-phospho-2-dehydro-3-deoxy-D-arabino-heptonate  (intracellular)
   Genes: aroB
   KEGG R03083

31. N-(5-Phospho-D-ribosyl)anthranilate:pyrophosphate phosphoribosyl-transferase, EC 2.4.2.18
   anthranilate + 5-phosphoribosyl diphosphate <-> diphosphate(3-) + N-(5-phosphonato-beta-D-ribosyl)anthranilate  (intracellular)
   Genes: trpD
   KEGG R01073

32. N-(5-Phospho-beta-D-ribosyl)anthranilate ketol-isomerase, EC 5.3.1.24
   N-(5-phosphonato-beta-D-ribosyl)anthranilate <-> 1-(2-carboxylatophenylamino)-1-deoxy-D-ribulose 5-phosphate(3-)  (intracellular)
   Genes: trpC
   KEGG R03509

33. 3-Dehydroquinate hydro-lyase, EC 4.2.1.10
   H2O + 3-Dehydroshikimate <-> (-)-3-dehydroquinate  (intracellular)
   Genes: aroD
   KEGG R03084

Genes: trpA, trpB, aspC, hisC, tyrB, aroG, aroH, aroF, ydiB, aroE, aroC, trpC, trpD, trpE, pheA, tyrA, aroA, aroL, aroK, aroD, aroB

Subsystem: Phenylalanine, tyrosine and tryptophan biosynthesis